Chlorocyclohexane and chlorobenzene degradation - Pseudonocardia sp. DSM 110487
KEGG pathway psds00361
Organism: Pseudonocardia sp. DSM 110487 (Prokaryotes > Bacteria > Actinomycetota > Pseudonocardia)
Projected from a reference pathway through KEGG orthologs, so not all of it need apply to this organism.
Only part of this genome's gene assignments is listed here.
Class: Metabolism > Xenobiotics biodegradation and metabolism

[Reactions]
* 2-Chloromaleylacetate => 2-Maleylacetate. 2-Chloromaleylacetate + NADH <=> 2-Maleylacetate + NAD+ + Cl- (R05355, EC 1.3.1.32). Catalysed by maleylacetate reductase: K1T35_20165.
* 1,3,4,6-Tetrachloro-1,4-cyclohexadiene => 2,4,5-Trichloro-2,5-cyclohexadiene-1-ol. 1,3,4,6-Tetrachloro-1,4-cyclohexadiene + H2O <=> 2,4,5-Trichloro-2,5-cyclohexadiene-1-ol + Hydrochloric acid (R05369, EC 3.8.1.5). Catalysed by haloalkane dehalogenase: K1T35_40790.
* 2,4,5-Trichloro-2,5-cyclohexadiene-1-ol => 2,5-Dichloro-2,5-cyclohexadiene-1,4-diol. 2,4,5-Trichloro-2,5-cyclohexadiene-1-ol + H2O <=> 2,5-Dichloro-2,5-cyclohexadiene-1,4-diol + Hydrochloric acid (R05370, EC 3.8.1.5). Catalysed by haloalkane dehalogenase: K1T35_40790.
* Benzene-1,2,4-triol => 2-Maleylacetate. Benzene-1,2,4-triol + Oxygen <=> 2-Maleylacetate (R03891, EC 1.13.11.37). Catalysed by hydroxyquinol 1,2-dioxygenase: K1T35_20170.
* 2,5-Dichloro-carboxymethylenebut-2-en-4-olide => 2,5-Dichloro-4-oxohex-2-enedioate. 2,5-Dichloro-carboxymethylenebut-2-en-4-olide + H2O <=> 2,5-Dichloro-4-oxohex-2-enedioate (R06835, EC 3.1.1.45). Catalysed by carboxymethylenebutenolidase: K1T35_00940, K1T35_01195, K1T35_14070, K1T35_28050, K1T35_33010, K1T35_33570, K1T35_41400.
* 2,5-Dichloro-4-oxohex-2-enedioate => 2-Chloro-3-oxoadipate. 2,5-Dichloro-4-oxohex-2-enedioate + 2 NADH + 2 H+ <=> 2-Chloro-3-oxoadipate + Hydrochloric acid + 2 NAD+ (R06848, EC 1.3.1.32). Catalysed by maleylacetate reductase: K1T35_20165.
* Chloroacetic acid => Glycolate. Chloroacetic acid + H2O <=> Glycolate + Hydrochloric acid (R05287, EC 3.8.1.2, 3.8.1.3). Catalysed by 2-haloacid dehalogenase: K1T35_00215, K1T35_17365, K1T35_17405, K1T35_18815, K1T35_22795, K1T35_30105; haloacetate dehalogenase: K1T35_07560, K1T35_11685, K1T35_16480, K1T35_21475, K1T35_36600, K1T35_38095, K1T35_43670.
* cis-2-Chloro-4-carboxymethylenebut-2-en-1,4-olide => 2-Chloromaleylacetate. cis-2-Chloro-4-carboxymethylenebut-2-en-1,4-olide + H2O <=> 2-Chloromaleylacetate (R05511, EC 3.1.1.45). Catalysed by carboxymethylenebutenolidase: K1T35_00940, K1T35_01195, K1T35_14070, K1T35_28050, K1T35_33010, K1T35_33570, K1T35_41400.
* trans-4-Carboxymethylenebut-2-en-4-olide => 2-Maleylacetate. trans-4-Carboxymethylenebut-2-en-4-olide + H2O <=> 2-Maleylacetate (R06838, EC 3.1.1.45). Catalysed by carboxymethylenebutenolidase: K1T35_00940, K1T35_01195, K1T35_14070, K1T35_28050, K1T35_33010, K1T35_33570, K1T35_41400.
* 4-Chlorocatechol => 3-Chloro-cis,cis-muconate. 4-Chlorocatechol + Oxygen <=> 3-Chloro-cis,cis-muconate (R04258, EC 1.13.11.1). Catalysed by catechol 1,2-dioxygenase: catA (K1T35_36420).
* cis-4-Carboxymethylenebut-2-en-4-olide => 2-Maleylacetate. cis-4-Carboxymethylenebut-2-en-4-olide + H2O <=> 2-Maleylacetate (R03893, EC 3.1.1.45). Catalysed by carboxymethylenebutenolidase: K1T35_00940, K1T35_01195, K1T35_14070, K1T35_28050, K1T35_33010, K1T35_33570, K1T35_41400.
* 3-Chloro-cis,cis-muconate => Protoanemonin. 3-Chloro-cis,cis-muconate <=> Protoanemonin + Hydrochloric acid + CO2 (R05390, EC 5.5.1.1). Catalysed by muconate cycloisomerase: K1T35_29650.
* Protoanemonin => cis-Acetylacrylate. Protoanemonin + H2O <=> cis-Acetylacrylate (R05510, EC 3.1.1.45). Catalysed by carboxymethylenebutenolidase: K1T35_00940, K1T35_01195, K1T35_14070, K1T35_28050, K1T35_33010, K1T35_33570, K1T35_41400.
* beta-1,2,3,4,5,6-Hexachlorocyclohexane => beta-2,3,4,5,6-Pentachlorocyclohexanol. beta-1,2,3,4,5,6-Hexachlorocyclohexane + H2O <=> beta-2,3,4,5,6-Pentachlorocyclohexanol + Hydrochloric acid (R07669, EC 3.8.1.5). Catalysed by haloalkane dehalogenase: K1T35_40790.
* beta-2,3,4,5,6-Pentachlorocyclohexanol => beta-2,3,5,6-Tetrachloro-1,4-cyclohexanediol. beta-2,3,4,5,6-Pentachlorocyclohexanol + H2O <=> beta-2,3,5,6-Tetrachloro-1,4-cyclohexanediol + Hydrochloric acid (R07670, EC 3.8.1.5). Catalysed by haloalkane dehalogenase: K1T35_40790.
* Tetrachlorocatechol => Tetrachloro-cis,cis-muconate. Tetrachlorocatechol + Oxygen <=> Tetrachloro-cis,cis-muconate (R09134, EC 1.13.11.1). Catalysed by catechol 1,2-dioxygenase: catA.
* 2,3,5-Trichlorodienelactone => 2,3,5-Trichloromaleylacetate. 2,3,5-Trichlorodienelactone + H2O <=> 2,3,5-Trichloromaleylacetate (R09136, EC 3.1.1.45). Catalysed by carboxymethylenebutenolidase: K1T35_00940, K1T35_01195, K1T35_14070, K1T35_28050, K1T35_33010, K1T35_33570, K1T35_41400.
* 2,3,5-Trichloromaleylacetate => 2,4-Dichloro-3-oxoadipate. 2,3,5-Trichloromaleylacetate + 2 NADH + 2 H+ <=> 2,4-Dichloro-3-oxoadipate + 2 NAD+ + Hydrochloric acid (R09137, EC 1.3.1.32). Catalysed by maleylacetate reductase: K1T35_20165.
* 2,3,5-Trichloromaleylacetate => 2,4-Dichloro-3-oxoadipate. 2,3,5-Trichloromaleylacetate + 2 NADPH + 2 H+ <=> 2,4-Dichloro-3-oxoadipate + 2 NADP+ + Hydrochloric acid (R09138, EC 1.3.1.32). Catalysed by maleylacetate reductase: K1T35_20165.
